Biosynthesis of secondary metabolites - Methyloraptor flagellatus (part 2 of 2)
KEGG pathway mflg01110
Organism: Methyloraptor flagellatus (Prokaryotes > Bacteria > Alphaproteobacteria > Methyloraptor)
Derived from the reference map by orthology, which does not show that the pathway is active here.
Only part of this genome's gene assignments is listed here.

## Further reactions
* Acetyl-CoA <=> Malonyl-CoA. ATP + Acetyl-CoA + HCO3- <=> ADP + Orthophosphate + Malonyl-CoA (R00742, EC 6.4.1.2). Catalysed by acetyl-CoA carboxylase, biotin carboxylase subunit: accC (ABS361_06000); acetyl-CoA carboxylase carboxyl transferase subunit beta: accD (ABS361_17815); acetyl-CoA carboxylase biotin carboxyl carrier protein: accB (ABS361_06005).
* Acetaldehyde <=> Acetate. Acetaldehyde + NAD+ + H2O <=> Acetate + NADH + H+ (R00710, EC 1.2.1.3). Catalysed by aldehyde dehydrogenase (NAD+): ABS361_05260, ABS361_22020.
* Acetaldehyde <=> Acetate. Acetaldehyde + NADP+ + H2O <=> Acetate + NADPH + H+ (R00711, EC 1.2.1.-). Catalysed by aldehyde dehydrogenase: adh (ABS361_07425).
* Malonyl-CoA <=> Dodecanoyl-[acyl-carrier protein]. Malonyl-CoA + Acetyl-CoA <=> Dodecanoyl-[acyl-carrier protein] (R11671). Catalysed by 3-oxoacyl-[acyl-carrier protein] reductase: ABS361_06325; enoyl-[acyl-carrier protein] reductase I: fabI (ABS361_00895), fabI (ABS361_13215), fabI (ABS361_15725); [acyl-carrier-protein] S-malonyltransferase: fabD.
* Oxaloacetate <=> Phosphoenolpyruvate. ATP + Oxaloacetate <=> ADP + Phosphoenolpyruvate + CO2 (R00341, EC 4.1.1.49). Catalysed by phosphoenolpyruvate carboxykinase (ATP): ABS361_15620.
* Pyruvate <=> Phosphoenolpyruvate. ATP + Pyruvate <=> ADP + Phosphoenolpyruvate (R00200, EC 2.7.1.40). Catalysed by pyruvate kinase: pyk (ABS361_22535).
* Pyruvate <=> Acetyl-CoA. Pyruvate + CoA + NAD+ <=> Acetyl-CoA + CO2 + NADH + H+ (R00209, EC 1.2.1.104). Catalysed by pyruvate dehydrogenase E1 component subunit alpha: pdhA (ABS361_06990); dihydrolipoyl dehydrogenase: lpdA.
* Sinapyl alcohol <=> Syringyl lignin (R03919, EC 1.11.1.21). Catalysed by catalase-peroxidase: katG (ABS361_19730).
* Dopamine <=> 3,4-Dihydroxyphenylacetaldehyde. Dopamine + H2O + Oxygen <=> 3,4-Dihydroxyphenylacetaldehyde + Ammonia + Hydrogen peroxide (R04300, EC 1.4.3.4). Catalysed by monoamine oxidase: ABS361_09235.
* Coniferyl alcohol <=> Guaiacyl lignin (R02596, EC 1.11.1.21). Catalysed by catalase-peroxidase: katG.
* 4-Coumaryl alcohol <=> p-Hydroxyphenyl lignin (R04007, EC 1.11.1.21). Catalysed by catalase-peroxidase: katG.
* Dimethylallyl diphosphate <=> tRNA containing 6-isopentenyladenosine. Dimethylallyl diphosphate + tRNA adenine <=> Diphosphate + tRNA containing 6-isopentenyladenosine (R01122, EC 2.5.1.75). Catalysed by tRNA dimethylallyltransferase: miaA (ABS361_03055).
* Dimethylallyl diphosphate <=> 1-Hydroxy-2-methyl-2-butenyl 4-diphosphate. Dimethylallyl diphosphate + 2 Oxidized ferredoxin + H2O <=> 1-Hydroxy-2-methyl-2-butenyl 4-diphosphate + 2 Reduced ferredoxin + 2 H+ (R08210, EC 1.17.7.4). Catalysed by 4-hydroxy-3-methylbut-2-en-1-yl diphosphate reductase: ispH.
* Menaquinone <=> Menaquinol. Menaquinone + H+ + NADH <=> Menaquinol + NAD+ (R02964, EC 1.6.5.2). Catalysed by NAD(P)H dehydrogenase (quinone): wrbA (ABS361_16635).
* Phylloquinol <=> Phylloquinone. Phylloquinone + NADH + H+ <=> Phylloquinol + NAD+ (R03816, EC 1.6.5.2). Catalysed by NAD(P)H dehydrogenase (quinone): wrbA.
* 2-Oxoglutarate <=> Succinyl-CoA. 2-Oxoglutarate + CoA + NAD+ <=> Succinyl-CoA + CO2 + NADH + H+ (R08549, EC 1.2.1.105). Catalysed by dihydrolipoyl dehydrogenase: lpdA; 2-oxoglutarate dehydrogenase E2 component (dihydrolipoamide succinyltransferase): odhB (ABS361_20255).
* L-Glutamate <=> 2-Oxoglutarate. 2 L-Glutamate + NADP+ <=> L-Glutamine + 2-Oxoglutarate + NADPH + H+ (R00114, EC 1.4.1.13). Catalysed by glutamate synthase (NADPH) large chain: gltB (ABS361_21970).
* L-Glutamate <=> L-Glutamyl 5-phosphate. ATP + L-Glutamate <=> ADP + L-Glutamyl 5-phosphate (R00239, EC 2.7.2.11). Catalysed by glutamate 5-kinase: proB (ABS361_20375).
* N-Acetyl-L-glutamate <=> N-Acetyl-L-glutamate 5-phosphate. ATP + N-Acetyl-L-glutamate <=> ADP + N-Acetyl-L-glutamate 5-phosphate (R02649, EC 2.7.2.8). Catalysed by acetylglutamate kinase: argB (ABS361_15250).
* Uroporphyrinogen I <=> Coproporphyrinogen I. Uroporphyrinogen I <=> Coproporphyrinogen I + 4 CO2 (R04972, EC 4.1.1.37). Catalysed by uroporphyrinogen decarboxylase: hemE.
* Heme <=> Biliverdin-IX-delta. Heme + 3 Reduced acceptor + 3 Oxygen <=> Biliverdin-IX-delta + CO + Fe2+ + 3 Acceptor + 3 H2O (R11816, EC 1.14.99.58). Catalysed by heme oxygenase (biliverdin-IX-beta and delta-forming): ABS361_15615.
* 3-Phospho-D-glycerate <=> 3-Phosphonooxypyruvate. 3-Phospho-D-glycerate + NAD+ <=> 3-Phosphonooxypyruvate + NADH + H+ (R01513, EC 1.1.1.95). Catalysed by D-3-phosphoglycerate dehydrogenase / 2-oxoglutarate reductase: serA (ABS361_00605).
* L-Serine <=> Pyruvate. L-Serine <=> Pyruvate + Ammonia (R00220, EC 4.3.1.19). Catalysed by threonine dehydratase: ABS361_00475.
* L-Serine <=> O-Phospho-L-serine. O-Phospho-L-serine + H2O <=> L-Serine + Orthophosphate (R00582, EC 3.1.3.3). Catalysed by phosphoserine phosphatase: serB (ABS361_03050).
* L-Serine <=> L-Cysteine. L-Serine + Hydrogen sulfide <=> L-Cysteine + H2O (R00891, EC 4.2.1.22). Catalysed by cystathionine beta-synthase: ABS361_05490.
* L-Serine <=> L-Cystathionine. L-Serine + L-Homocysteine <=> L-Cystathionine + H2O (R01290, EC 4.2.1.22). Catalysed by cystathionine beta-synthase: ABS361_05490.
* L-Cystathionine <=> L-Homocysteine. L-Cystathionine + H2O <=> L-Homocysteine + Ammonia + Pyruvate (R01286, EC 4.4.1.13). Catalysed by cysteine-S-conjugate beta-lyase: metC (ABS361_07740).
* 2-(2'-Methylthio)ethylmalic acid <=> 3-(2'-Methylthio)ethylmalic acid (R08620, EC 4.2.1.170). Catalysed by 3-isopropylmalate/(R)-2-methylmalate dehydratase large subunit: leuC.
* 2-Oxo-5-methylthiopentanoic acid <=> Homomethionine. 2-Oxo-5-methylthiopentanoic acid + L-Amino acid <=> Homomethionine + 2-Oxo acid (R08622, EC 2.6.1.-). Catalysed by branched-chain amino acid aminotransferase: ABS361_02185.
* 2-Phospho-D-glycerate <=> Phosphoenolpyruvate. 2-Phospho-D-glycerate <=> Phosphoenolpyruvate + H2O (R00658, EC 4.2.1.11). Catalysed by enolase 1/2/3: eno (ABS361_08410).
* 2-Phospho-D-glycerate <=> 3-Phospho-D-glycerate (R01518, EC 5.4.2.11). Catalysed by 2,3-bisphosphoglycerate-dependent phosphoglycerate mutase: ABS361_16470.
* Ammonia <=> L-Glutamine. L-Glutamine + H2O <=> L-Glutamate + Ammonia (R00256, EC 3.5.1.2, 6.3.5.5). Catalysed by carbamoyl-phosphate synthase large subunit: carB; carbamoyl-phosphate synthase small subunit: carA; phosphoribosylformylglycinamidine synthase subunit PurQ / glutaminase: purQ (ABS361_03825).
* L-Proline <=> (S)-1-Pyrroline-5-carboxylate. L-Proline + NAD+ <=> (S)-1-Pyrroline-5-carboxylate + NADH + H+ (R01248, EC 1.5.1.2). Catalysed by pyrroline-5-carboxylate reductase: proC (ABS361_02110).
* L-Proline <=> (S)-1-Pyrroline-5-carboxylate. L-Proline + NADP+ <=> (S)-1-Pyrroline-5-carboxylate + NADPH + H+ (R01251, EC 1.5.1.2). Catalysed by pyrroline-5-carboxylate reductase: proC.
* L-Proline <=> (S)-1-Pyrroline-5-carboxylate. L-Proline + Quinone <=> (S)-1-Pyrroline-5-carboxylate + Hydroquinone (R01253, EC 1.5.5.2). Catalysed by RHH-type transcriptional regulator, proline utilization regulon repressor / proline dehydrogenase / delta 1-pyrroline-5-carboxylate dehydrogenase: putA (ABS361_15500).
* ATP + Glycerol <=> ADP + sn-Glycerol 3-phosphate (R00847, EC 2.7.1.30). Catalysed by glycerol kinase: glpK (ABS361_05410).
* Links D-Glyceraldehyde and D-Glycerate. D-Glyceraldehyde + NAD+ + H2O <=> D-Glycerate + NADH + H+ (R01752, EC 1.2.1.3). Catalysed by aldehyde dehydrogenase (NAD+): ABS361_05260, ABS361_22020.
* Phosphatidylethanolamine <=> Phosphatidyl-N-methylethanolamine. S-Adenosyl-L-methionine + Phosphatidylethanolamine <=> S-Adenosyl-L-homocysteine + Phosphatidyl-N-methylethanolamine (R02056, EC 2.1.1.17). Catalysed by phosphatidylethanolamine/phosphatidyl-N-methylethanolamine N-methyltransferase: ABS361_17470.
* Phosphatidyl-N-methylethanolamine <=> Phosphatidyl-N-dimethylethanolamine. S-Adenosyl-L-methionine + Phosphatidyl-N-methylethanolamine <=> S-Adenosyl-L-homocysteine + Phosphatidyl-N-dimethylethanolamine (R03424, EC 2.1.1.71). Catalysed by phosphatidylethanolamine/phosphatidyl-N-methylethanolamine N-methyltransferase: ABS361_17470.
* Phosphatidyl-N-dimethylethanolamine <=> Phosphatidylcholine. S-Adenosyl-L-methionine + Phosphatidyl-N-dimethylethanolamine <=> S-Adenosyl-L-homocysteine + Phosphatidylcholine (R01320, EC 2.1.1.71). Catalysed by phosphatidylethanolamine/phosphatidyl-N-methylethanolamine N-methyltransferase: ABS361_17470.
* ADP <=> ATP. ATP + NDP <=> ADP + Nucleoside triphosphate (R00331, EC 2.7.4.6). Catalysed by nucleoside-diphosphate kinase: ndk (ABS361_07165).
* N-Acetyl-L-glutamate 5-semialdehyde <=> N-Acetyl-L-glutamate 5-phosphate. N-Acetyl-L-glutamate 5-semialdehyde + Orthophosphate + NADP+ <=> N-Acetyl-L-glutamate 5-phosphate + NADPH + H+ (R03443, EC 1.2.1.38). Catalysed by N-acetyl-gamma-glutamyl-phosphate reductase: argC (ABS361_08965), argC (ABS361_19110).
* L-Ornithine <=> Putrescine. L-Ornithine <=> Putrescine + CO2 (R00670, EC 4.1.1.17). Catalysed by ornithine decarboxylase: ABS361_21835.
* sn-Glycerol 3-phosphate <=> 1-Acyl-sn-glycerol 3-phosphate. Acyl phosphate + sn-Glycerol 3-phosphate <=> 1-Acyl-sn-glycerol 3-phosphate + Orthophosphate (R12241, EC 2.3.1.275). Catalysed by acyl phosphate:glycerol-3-phosphate acyltransferase: plsY (ABS361_05125).
* D-Ribulose 5-phosphate <=> D-Xylulose 5-phosphate (R01529, EC 5.1.3.1). Catalysed by ribulose-phosphate 3-epimerase: rpe (ABS361_11725).
* 2-Polyprenyl-6-methoxy-1,4-benzoquinone <=> 2-Polyprenyl-3-methyl-6-methoxy-1,4-benzoquinone. 2-Polyprenyl-6-methoxy-1,4-benzoquinone + S-Adenosyl-L-methionine <=> 2-Polyprenyl-3-methyl-6-methoxy-1,4-benzoquinone + S-Adenosyl-L-homocysteine (R08774). Catalysed by demethylmenaquinone methyltransferase / 2-methoxy-6-polyprenyl-1,4-benzoquinol methylase: ubiE.
* D-Fructose 1,6-bisphosphate <=> Glycerone phosphate + D-Glyceraldehyde 3-phosphate (R01068, EC 4.1.2.13). Catalysed by fructose-bisphosphate aldolase, class II: fba (ABS361_11735).
* D-Glyceraldehyde 3-phosphate <=> Glycerone phosphate (R01015, EC 5.3.1.1). Catalysed by triosephosphate isomerase (TIM): tpiA (ABS361_08465).
* D-Glyceraldehyde 3-phosphate <=> 3-Phospho-D-glyceroyl phosphate. D-Glyceraldehyde 3-phosphate + Orthophosphate + NAD+ <=> 3-Phospho-D-glyceroyl phosphate + NADH + H+ (R01061, EC 1.2.1.12). Catalysed by glyceraldehyde 3-phosphate dehydrogenase (phosphorylating): gap (ABS361_00455).
* D-Ribose 5-phosphate <=> D-Ribulose 5-phosphate (R01056, EC 5.3.1.6). Catalysed by ribose 5-phosphate isomerase A: rpiA (ABS361_11705).
* D-Glyceraldehyde 3-phosphate + Sedoheptulose 7-phosphate <=> D-Erythrose 4-phosphate + D-Fructose 6-phosphate. Sedoheptulose 7-phosphate + D-Glyceraldehyde 3-phosphate <=> D-Erythrose 4-phosphate + D-Fructose 6-phosphate (R08575, EC 2.2.1.2). Catalysed by transaldolase: tal (ABS361_11915).
* D-Fructose 6-phosphate <=> D-Fructose 1,6-bisphosphate. D-Fructose 1,6-bisphosphate + H2O <=> D-Fructose 6-phosphate + Orthophosphate (R00762, EC 3.1.3.11). Catalysed by fructose-1,6-bisphosphatase II / sedoheptulose-1,7-bisphosphatase: glpX (ABS361_08930).
* 2-Oxoadipate <=> Glutaryl-CoA. 2-Oxoadipate + CoA + NAD+ <=> Glutaryl-CoA + CO2 + NADH + H+ (R01933, EC 1.2.1.-). Catalysed by dihydrolipoyl dehydrogenase: lpdA; 2-oxoglutarate dehydrogenase E2 component (dihydrolipoamide succinyltransferase): odhB.
* Indole <=> L-Tryptophan. L-Serine + Indole <=> L-Tryptophan + H2O (R00674, EC 4.2.1.20). Catalysed by tryptophan synthase alpha chain: trpA.
* L-Arginine <=> Urea + L-Ornithine. L-Arginine + H2O <=> L-Ornithine + Urea (R00551, EC 3.5.3.1). Catalysed by arginase: rocF (ABS361_00185).
* Urea-1-carboxylate <=> CO2. Urea-1-carboxylate + H2O <=> 2 CO2 + 2 Ammonia (R00005, EC 3.5.1.54). Catalysed by allophanate hydrolase: atzF (ABS361_03200).
* Agmatine <=> Putrescine. Agmatine + H2O <=> Putrescine + Urea (R01157, EC 3.5.3.11). Catalysed by agmatinase: speB (ABS361_06730).
* Isocitrate <=> Oxalosuccinate. Isocitrate + NADP+ <=> Oxalosuccinate + NADPH + H+ (R01899, EC 1.1.1.42). Catalysed by isocitrate dehydrogenase: ABS361_03760.
* Oxalosuccinate <=> 2-Oxoglutarate. Oxalosuccinate <=> 2-Oxoglutarate + CO2 (R00268, EC 1.1.1.42). Catalysed by isocitrate dehydrogenase: ABS361_03760.
* (S)-Malate <=> Fumarate. (S)-Malate <=> Fumarate + H2O (R01082, EC 4.2.1.2). Catalysed by fumarate hydratase, class I: ABS361_11765; fumarate hydratase, class II: fumC (ABS361_16600).
* D-Glucose 1-phosphate <=> alpha-D-Glucose 6-phosphate (R00959, EC 5.4.2.2). Catalysed by phosphomannomutase / phosphoglucomutase: ABS361_20530.
* alpha-D-Glucose 6-phosphate <=> beta-D-Glucose 6-phosphate (R02739, EC 5.3.1.9). Catalysed by glucose-6-phosphate isomerase: pgi (ABS361_03370).
* beta-D-Glucose 6-phosphate <=> D-Glucono-1,5-lactone 6-phosphate. beta-D-Glucose 6-phosphate + NADP+ <=> D-Glucono-1,5-lactone 6-phosphate + NADPH + H+ (R02736, EC 1.1.1.363, 1.1.1.49). Catalysed by glucose-6-phosphate 1-dehydrogenase: zwf (ABS361_14725).
* beta-D-Glucose 6-phosphate <=> D-Glucono-1,5-lactone 6-phosphate. beta-D-Glucose 6-phosphate + NAD+ <=> D-Glucono-1,5-lactone 6-phosphate + NADH + H+ (R10907, EC 1.1.1.363). Catalysed by glucose-6-phosphate 1-dehydrogenase: zwf.
* alpha-D-Glucose 6-phosphate <=> beta-D-Fructose 6-phosphate (R02740, EC 5.3.1.9). Catalysed by glucose-6-phosphate isomerase: pgi.
* alpha-D-Glucose 6-phosphate <=> D-Fructose 6-phosphate (R13199, EC 5.3.1.9). Catalysed by glucose-6-phosphate isomerase: pgi.
* D-Glucose 1-phosphate <=> D-Glucose 6-phosphate (R08639, EC 5.4.2.2). Catalysed by phosphomannomutase / phosphoglucomutase: ABS361_20530.
* D-Glucose 6-phosphate <=> D-Glucose. ATP + D-Glucose <=> ADP + D-Glucose 6-phosphate (R00299, EC 2.7.1.2). Catalysed by glucokinase: glk (ABS361_15490).
* D-Glucose 6-phosphate <=> D-Fructose 6-phosphate (R00771, EC 5.3.1.9). Catalysed by glucose-6-phosphate isomerase: pgi.
* 1D-myo-Inositol 3-phosphate <=> myo-Inositol. 1D-myo-Inositol 3-phosphate + H2O <=> myo-Inositol + Orthophosphate (R01187, EC 3.1.3.25). Catalysed by myo-inositol-1(or 4)-monophosphatase: ABS361_05705.
* myo-Inositol <=> 2,4,6/3,5-Pentahydroxycyclohexanone. myo-Inositol + NAD+ <=> 2,4,6/3,5-Pentahydroxycyclohexanone + NADH + H+ (R01183, EC 1.1.1.18). Catalysed by myo-inositol 2-dehydrogenase / D-chiro-inositol 1-dehydrogenase: iolG (ABS361_20955).
* Starch <=> D-Glucose 1-phosphate. Starch + Orthophosphate <=> Amylose + D-Glucose 1-phosphate (R02111, EC 2.4.1.1). Catalysed by glycogen phosphorylase: ABS361_18295.
* Succinate <=> Succinyl-CoA. ATP + Succinate + CoA <=> ADP + Orthophosphate + Succinyl-CoA (R00405, EC 6.2.1.5). Catalysed by succinyl-CoA synthetase alpha subunit: sucD (ABS361_20245); succinyl-CoA synthetase beta subunit: sucC (ABS361_20240).
* Succinate <=> Fumarate. Quinone + Succinate <=> Hydroquinone + Fumarate (R02164, EC 1.3.5.1). Catalysed by succinate dehydrogenase flavoprotein subunit: sdhA (ABS361_19395); succinate dehydrogenase cytochrome b subunit: sdhC (ABS361_19405); succinate dehydrogenase membrane anchor subunit: sdhD (ABS361_19400).
* L-Threonine <=> 2-Oxobutanoate. L-Threonine <=> 2-Oxobutanoate + Ammonia (R00996, EC 4.3.1.19). Catalysed by threonine dehydratase: ABS361_00475.
* Penicillin <=> Penicilloic acid. Penicillin + H2O <=> Penicilloic acid (R06363, EC 3.5.2.6). Catalysed by beta-lactamase class A: bla (ABS361_02980).
* Fe-coproporphyrin III <=> Coproporphyrin III. Fe-coproporphyrin III + 2 H+ <=> Coproporphyrin III + Fe2+ (R11329, EC 4.99.1.9). Catalysed by protoporphyrin/coproporphyrin ferrochelatase: hemH.
* IMP <=> 1-(5'-Phosphoribosyl)-5-formamido-4-imidazolecarboxamide. IMP + H2O <=> 1-(5'-Phosphoribosyl)-5-formamido-4-imidazolecarboxamide (R01127, EC 3.5.4.10). Catalysed by phosphoribosylaminoimidazolecarboxamide formyltransferase / IMP cyclohydrolase: purH (ABS361_19675).
* IMP <=> Xanthosine 5'-phosphate. IMP + NAD+ + H2O <=> Xanthosine 5'-phosphate + NADH + H+ (R01130, EC 1.1.1.205). Catalysed by IMP dehydrogenase: guaB (ABS361_10955).
* Xanthosine 5'-phosphate <=> Xanthine. Xanthosine 5'-phosphate + Diphosphate <=> Xanthine + 5-Phospho-alpha-D-ribose 1-diphosphate (R02142, EC 2.4.2.22, 2.4.2.8). Catalysed by hypoxanthine phosphoribosyltransferase: hpt (ABS361_20780); xanthine phosphoribosyltransferase: gpt (ABS361_04145).
* Xanthosine 5'-phosphate <=> Xanthosine. Xanthosine 5'-phosphate + H2O <=> Xanthosine + Orthophosphate (R02719, EC 3.1.3.5). Catalysed by 5'/3'-nucleotidase: surE (ABS361_08565).
* Xanthosine <=> Xanthine. Xanthosine + Orthophosphate <=> Xanthine + alpha-D-Ribose 1-phosphate (R02297, EC 2.4.2.1). Catalysed by purine-nucleoside phosphorylase: ABS361_15450.
* Sulfate <=> Adenylyl sulfate. ATP + Sulfate <=> Diphosphate + Adenylyl sulfate (R00529, EC 2.7.7.4). Catalysed by bifunctional enzyme CysN/CysC: cysN (ABS361_21080); sulfate adenylyltransferase subunit 2: cysD (ABS361_21075).
* N-Acetylornithine <=> L-Ornithine. N-Acetylornithine + H2O <=> Acetate + L-Ornithine (R00669, EC 3.5.1.16). Catalysed by acetylornithine deacetylase: argE (ABS361_08870), argE (ABS361_09575).
* Ethanol <=> Acetaldehyde. Ethanol + NAD+ <=> Acetaldehyde + NADH + H+ (R00754, EC 1.1.1.1). Catalysed by alcohol dehydrogenase, propanol-preferring: adhP (ABS361_02925).
* 5-Phosphoribosylamine <=> 5-Phospho-alpha-D-ribose 1-diphosphate. 5-Phosphoribosylamine + Diphosphate + L-Glutamate <=> L-Glutamine + 5-Phospho-alpha-D-ribose 1-diphosphate + H2O (R01072, EC 2.4.2.14). Catalysed by amidophosphoribosyltransferase: purF (ABS361_10865).
* L-Leucine <=> 4-Methyl-2-oxopentanoate. L-Leucine + 2-Oxoglutarate <=> 4-Methyl-2-oxopentanoate + L-Glutamate (R01090, EC 2.6.1.42). Catalysed by branched-chain amino acid aminotransferase: ABS361_02185.
* alpha-D-Glucose <=> beta-D-Glucose (R01602, EC 5.1.3.3). Catalysed by aldose 1-epimerase: ABS361_17665.
* beta-D-Glucose <=> beta-D-Glucose 6-phosphate. ATP + beta-D-Glucose <=> ADP + beta-D-Glucose 6-phosphate (R01600, EC 2.7.1.2). Catalysed by glucokinase: glk.
* Apo-[acyl-carrier protein] <=> Acyl-carrier protein. CoA + Apo-[acyl-carrier protein] <=> Adenosine 3',5'-bisphosphate + Acyl-carrier protein (R01625, EC 2.7.8.7). Catalysed by holo-[acyl-carrier protein] synthase: acpS (ABS361_10590).
* alpha-D-Glucose <=> alpha-D-Glucose 6-phosphate. ATP + alpha-D-Glucose <=> ADP + alpha-D-Glucose 6-phosphate (R01786, EC 2.7.1.2). Catalysed by glucokinase: glk.
* 5-Phosphoribosylamine <=> 5'-Phosphoribosylglycinamide. ATP + 5-Phosphoribosylamine + Glycine <=> ADP + Orthophosphate + 5'-Phosphoribosylglycinamide (R04144, EC 6.3.4.13). Catalysed by phosphoribosylamine---glycine ligase: purD (ABS361_13800).
* 5'-Phosphoribosylglycinamide <=> 5'-Phosphoribosyl-N-formylglycinamide. 10-Formyltetrahydrofolate + 5'-Phosphoribosylglycinamide <=> Tetrahydrofolate + 5'-Phosphoribosyl-N-formylglycinamide (R04325, EC 2.1.2.2). Catalysed by phosphoribosylglycinamide formyltransferase 1: purN (ABS361_07850).
* 5'-Phosphoribosyl-N-formylglycinamide <=> 2-(Formamido)-N1-(5'-phosphoribosyl)acetamidine. ATP + 5'-Phosphoribosyl-N-formylglycinamide + L-Glutamine + H2O <=> ADP + Orthophosphate + 2-(Formamido)-N1-(5'-phosphoribosyl)acetamidine + L-Glutamate (R04463, EC 6.3.5.3). Catalysed by phosphoribosylformylglycinamidine synthase subunit PurS: purS (ABS361_03830); phosphoribosylformylglycinamidine synthase subunit PurQ / glutaminase: purQ; phosphoribosylformylglycinamidine synthase subunit PurL: purL (ABS361_03815).
* 2-(Formamido)-N1-(5'-phosphoribosyl)acetamidine <=> Aminoimidazole ribotide. ATP + 2-(Formamido)-N1-(5'-phosphoribosyl)acetamidine <=> ADP + Orthophosphate + Aminoimidazole ribotide (R04208, EC 6.3.3.1). Catalysed by phosphoribosylformylglycinamidine cyclo-ligase: purM (ABS361_07845).
* 5-Carboxyamino-1-(5-phospho-D-ribosyl)imidazole <=> 1-(5-Phospho-D-ribosyl)-5-amino-4-imidazolecarboxylate (R07405, EC 5.4.99.18). Catalysed by 5-(carboxyamino)imidazole ribonucleotide mutase: purE (ABS361_00280).
* 1-(5-Phospho-D-ribosyl)-5-amino-4-imidazolecarboxylate <=> 1-(5'-Phosphoribosyl)-5-amino-4-(N-succinocarboxamide)-imidazole. ATP + 1-(5-Phospho-D-ribosyl)-5-amino-4-imidazolecarboxylate + L-Aspartate <=> ADP + Orthophosphate + 1-(5'-Phosphoribosyl)-5-amino-4-(N-succinocarboxamide)-imidazole (R04591, EC 6.3.2.6). Catalysed by phosphoribosylaminoimidazole-succinocarboxamide synthase: purC (ABS361_03845).
* 1-(5'-Phosphoribosyl)-5-amino-4-(N-succinocarboxamide)-imidazole <=> 1-(5'-Phosphoribosyl)-5-amino-4-imidazolecarboxamide. 1-(5'-Phosphoribosyl)-5-amino-4-(N-succinocarboxamide)-imidazole <=> Fumarate + 1-(5'-Phosphoribosyl)-5-amino-4-imidazolecarboxamide (R04559, EC 4.3.2.2). Catalysed by adenylosuccinate lyase: purB (ABS361_03875).
* 1-(5'-Phosphoribosyl)-5-amino-4-imidazolecarboxamide <=> 1-(5'-Phosphoribosyl)-5-formamido-4-imidazolecarboxamide. 10-Formyltetrahydrofolate + 1-(5'-Phosphoribosyl)-5-amino-4-imidazolecarboxamide <=> Tetrahydrofolate + 1-(5'-Phosphoribosyl)-5-formamido-4-imidazolecarboxamide (R04560, EC 2.1.2.3). Catalysed by phosphoribosylaminoimidazolecarboxamide formyltransferase / IMP cyclohydrolase: purH.
* 2-Octaprenyl-6-methoxy-1,4-benzoquinone <=> 2-Octaprenyl-3-methyl-6-methoxy-1,4-benzoquinone. 2-Octaprenyl-6-methoxy-1,4-benzoquinone + S-Adenosyl-L-methionine <=> 2-Octaprenyl-3-methyl-6-methoxy-1,4-benzoquinone + S-Adenosyl-L-homocysteine (R04990). Catalysed by demethylmenaquinone methyltransferase / 2-methoxy-6-polyprenyl-1,4-benzoquinol methylase: ubiE.
* 2-Octaprenyl-3-methyl-5-hydroxy-6-methoxy-1,4-benzoquinone <=> Ubiquinone-8. 2-Octaprenyl-3-methyl-5-hydroxy-6-methoxy-1,4-benzoquinone + S-Adenosyl-L-methionine <=> Ubiquinone-8 + S-Adenosyl-L-homocysteine (R05614, EC 2.1.1.64). Catalysed by 2-polyprenyl-6-hydroxyphenyl methylase / 3-demethylubiquinone-9 3-methyltransferase: ubiG.
* Ethanol <=> Acetaldehyde. Ethanol + 2 Ferricytochrome cL <=> Acetaldehyde + 2 Ferrocytochrome cL + 2 H+ (R09127, EC 1.1.2.7). Catalysed by methanol dehydrogenase (cytochrome c) subunit 2: ABS361_14985.
* UDP-glucose <=> D-Glucose 1-phosphate. UTP + D-Glucose 1-phosphate <=> Diphosphate + UDP-glucose (R00289, EC 2.7.7.9). Catalysed by UTP--glucose-1-phosphate uridylyltransferase: galU (ABS361_21935).
* alpha,alpha'-Trehalose 6-phosphate <=> alpha,alpha-Trehalose. alpha,alpha'-Trehalose 6-phosphate + H2O <=> alpha,alpha-Trehalose + Orthophosphate (R02778, EC 3.1.3.12). Catalysed by trehalose 6-phosphate phosphatase: otsB (ABS361_14830).
* Enzyme N6-(dihydrolipoyl)lysine + NAD+ <=> Enzyme N6-(lipoyl)lysine + NADH + H+ (R07618, EC 1.8.1.4). Catalysed by dihydrolipoyl dehydrogenase: lpdA.

## Other genes on the map
* ABS361_21500: PEP/pyruvate-binding domain-containing protein [K01006; EC 2.7.9.1]
* plsX (ABS361_10365): phosphate acyltransferase [K03621; EC 2.3.1.274]

## Modules complete in this genome
* Valine/isoleucine biosynthesis, pyruvate => valine / 2-oxobutanoate => isoleucine (M00019)
* Cysteine biosynthesis, serine => cysteine (M00021)
* Shikimate pathway, phosphoenolpyruvate + erythrose-4P => chorismate (M00022)
* Tryptophan biosynthesis, chorismate => tryptophan (M00023)
* Histidine biosynthesis, PRPP => histidine (M00026)
* Leucine biosynthesis, 2-oxoisovalerate => 2-oxoisocaproate (M00432)
